One subsystem of AGORA 1.03 Bulleidia extructa W1219, a genome-scale metabolic model of Bulleidia extructa W1219: 5 reactions and 1 gene.

- LL-2,6-Diaminoheptanedioate + 2-Oxoglutarate ⇌ L-glutamate(1-) + H2O + H+ + 2,3,4,5-Tetrahydrodipicolinate in the cytosol. L,L-diaminopimelate aminotransferase, no gene assigned.
- 2,3-Dihydrodipicolinate + H+ + NADPH ⇌ NADP+ + 2,3,4,5-Tetrahydrodipicolinate in the cytosol. Dihydrodipicolinate reductase (NADPH), reversible, no gene assigned.
- LL-2,6-Diaminoheptanedioate ⇌ meso-2,6-Diaminoheptanedioate in the cytosol. diaminopimelate epimerase (EC 5.1.1.7), no gene assigned.
- meso-2,6-Diaminoheptanedioate + H+ → CO2 + L-lysinium(1+) in the cytosol. diaminopimelate decarboxylase (EC 4.1.1.20), encoded by g.2936.peg.937.
- L-2-Amino-6-oxopimelate → H2O + H+ + 2,3,4,5-Tetrahydrodipicolinate in the cytosol. L-2-Amino-6-oxopimelate conversion to 2,3,4,5-Tetrahydrodipicolinate (spontaneous), encoded by unknown gene.

Subsystem: Lysine metabolism